Pentose phosphate pathway in Chlamydophila psittaci (strain ATCC VR-125 / 6BC)
Subsystem of Path2Models BMID000000142074, a genome-scale metabolic model of Chlamydophila psittaci (strain ATCC VR-125 / 6BC). It holds 17 reactions and 19 genes.
The model assigns no subsystems; reactions are grouped by the KEGG pathway of their KEGG reaction, so a group may be only a fragment of its pathway. Arrows are two-way because the pipeline did not curate directions.

1. D-fructose-1,6-bisphosphate D-glyceraldehyde-3-phosphate-lyase (glycerone-phosphate-forming), EC 4.1.2.13
   D-fructofuranose 1,6-bisphosphate(4-) <=> D-glyceraldehyde 3-phosphate + glycerone phosphate  (intracellular)
   Genes: G5O_RS07655 [G5O_0535] or MetaCyc_GC1A_417_MONOMER

2. Sedoheptulose-7-phosphate:D-glyceraldehyde-3-phosphate glycolaldehyde transferase, EC 2.2.1.1
   sedoheptulose 7-phosphate(2-) + D-glyceraldehyde 3-phosphate <=> D-xylulose 5-phosphate(2-) + D-ribose 5-phosphate  (intracellular)
   Genes: tkt [G5O_0914] or MetaCyc_GC1A_1092_MONOMER

3. D-ribose-5-phosphate aldose-ketose-isomerase, EC 5.3.1.20, 5.3.1.6
   D-ribulose 5-phosphate(2-) <=> D-ribose 5-phosphate  (intracellular)
   Genes: rpiA [G5O_0669] or MetaCyc_GC1A_180_MONOMER

4. D-Ribose 1,5-phosphomutase, EC 5.4.2.2, 5.4.2.7
   alpha-D-ribose 1-phosphate(2-) <=> D-ribose 5-phosphate  (intracellular)

5. D-Ribulose-5-phosphate 3-epimerase, EC 5.1.3.1
   D-xylulose 5-phosphate(2-) <=> D-ribulose 5-phosphate(2-)  (intracellular)
   Genes: rpe [G5O_0589] or MetaCyc_GC1A_507_MONOMER

6. 6-phospho-D-gluconate:NADP+ 2-oxidoreductase (decarboxylating), EC 1.1.1.-, 1.1.1.44
   CO(2) + D-ribulose 5-phosphate(2-) + NADPH <=> 6-phosphonatooxy-D-gluconate + NADP(+)  (intracellular)
   Genes: gnd [G5O_0467] or MetaCyc_GC1A_1055_MONOMER

7. 6-Phospho-D-glucono-1,5-lactone lactonohydrolase, EC 3.1.1.31
   H2O + 6-O-phosphono-D-glucono-1,5-lactone <=> H(+) + 6-phosphonatooxy-D-gluconate  (intracellular)
   Genes: pgl [G5O_0577] or MetaCyc_GC1A_348_MONOMER

8. D-glucose-6-phosphate:NADP+ 1-oxidoreductase, EC 1.1.1.49
   H(+) + 6-O-phosphono-D-glucono-1,5-lactone + NADPH <=> NADP(+) + beta-D-glucose 6-phosphate(2-)  (intracellular)
   Genes: zwf [G5O_0578] or MetaCyc_GC1A_307_MONOMER

9. alpha-D-Glucose 6-phosphate ketol-isomerase, EC 5.1.3.15, 5.3.1.9
   alpha-D-glucose 6-phosphate(2-) <=> beta-D-glucose 6-phosphate(2-)  (intracellular)
   Genes: G5O_RS08815 [G5O_0771]

10. D-Fructose 6-phosphate:D-glyceraldehyde-3-phosphate glycolaldehyde transferase, EC 2.2.1.1
   D-xylulose 5-phosphate(2-) + D-erythrose 4-phosphate(2-) <=> D-glyceraldehyde 3-phosphate + beta-D-fructofuranose 6-phosphate(2-)  (intracellular)
   Genes: tkt [G5O_0914] or MetaCyc_GC1A_1092_MONOMER

11. sedoheptulose-7-phosphate:D-glyceraldehyde-3-phosphate glyceronetransferase, EC 2.2.1.2
   D-erythrose 4-phosphate(2-) + beta-D-fructofuranose 6-phosphate(2-) <=> sedoheptulose 7-phosphate(2-) + D-glyceraldehyde 3-phosphate  (intracellular)
   Genes: tal [G5O_0724] or MetaCyc_GC1A_1090_MONOMER

12. 2-deoxy-D-ribose-5-phosphate acetaldehyde-lyase (D-glyceraldehyde-3-phosphate-forming), EC 4.1.2.4
   D-glyceraldehyde 3-phosphate + acetaldehyde <=> 2-deoxy-D-ribofuranose 5-phosphate(2-)  (intracellular)

13. 2-deoxy-D-ribose 1-phosphate 1,5-phosphomutase, EC 5.4.2.7
   2-deoxy-alpha-D-ribose 1-phosphate(2-) <=> 2-deoxy-D-ribofuranose 5-phosphate(2-)  (intracellular)

14. ATP:D-fructose-6-phosphate 1-phosphotransferase, EC 2.7.1.11
   H(+) + D-fructofuranose 1,6-bisphosphate(4-) + ADP <=> ATP + beta-D-fructofuranose 6-phosphate(2-)  (intracellular)
   Genes: G5O_RS08170 [G5O_0640]

15. alpha-D-Glucose 6-phosphate ketol-isomerase, EC 5.3.1.9
   beta-D-fructofuranose 6-phosphate(2-) <=> alpha-D-glucose 6-phosphate(2-)  (intracellular)
   Genes: G5O_RS08815 [G5O_0771] or MetaCyc_GC1A_937_MONOMER

16. D-Fructose-1,6-bisphosphate 1-phosphohydrolase, EC 3.1.3.11
   H2O + D-fructofuranose 1,6-bisphosphate(4-) <=> beta-D-fructofuranose 6-phosphate(2-) + phosphate  (intracellular)
   Genes: G5O_RS08170 [G5O_0640]

17. ADP:D-fructose-6-phosphate 1-phosphotransferase, EC 2.7.1.146
   H(+) + AMP + D-fructofuranose 1,6-bisphosphate(4-) <=> ADP + beta-D-fructofuranose 6-phosphate(2-)  (intracellular)
   Genes: G5O_RS08170 [G5O_0640]

Genes: G5O_RS07655, MetaCyc_GC1A_417_MONOMER, G5O_RS08170, G5O_RS08815, MetaCyc_GC1A_937_MONOMER, tkt, MetaCyc_GC1A_1092_MONOMER, rpiA, MetaCyc_GC1A_180_MONOMER, rpe, MetaCyc_GC1A_507_MONOMER, gnd, MetaCyc_GC1A_1055_MONOMER, pgl, MetaCyc_GC1A_348_MONOMER, zwf, MetaCyc_GC1A_307_MONOMER, tal, MetaCyc_GC1A_1090_MONOMER